GDP-mannose biosynthesis in an organism or community that the file does not name
Subsystem of SGB_010 (petemeng/metagenomics-best-practices), a genome-scale metabolic model of an organism or community that the file does not name. It holds 7 reactions and 3 genes.

1. D-glucose-6-phosphate aldose-ketose-isomerase (rxn00558_c0), EC 5.3.1.9
   D-glucose-6-phosphate <=> D-fructose-6-phosphate  (cytosol)
   Genes: SGB_010__k141_13350_10 or SGB_010__k141_731_19

2. D-mannose-6-phosphate aldose-ketose-isomerase (rxn00559_c0), EC 5.3.1.8
   D-mannose-6-phosphate <=> D-fructose-6-phosphate  (cytosol)
   Genes: SGB_010__k141_13350_10

3. beta-D-Glucose 6-phosphate ketol-isomerase (rxn02380_c0), EC 5.3.1.9
   beta-D-Glucose 6-phosphate <=> D-fructose-6-phosphate  (cytosol)
   Genes: SGB_010__k141_13350_10 or SGB_010__k141_731_19

4. D-Mannose 6-phosphate 1,6-phosphomutase (rxn01329_c0), EC 5.4.2.8
   D-mannose-6-phosphate <=> D-Mannose1-phosphate  (cytosol)
   Genes: SGB_010__k141_13350_10 or SGB_010__k141_7626_91

5. alpha-D-Glucose 6-phosphate ketol-isomerase (rxn01977_c0), EC 5.3.1.9
   D-glucose-6-phosphate <=> beta-D-Glucose 6-phosphate  (cytosol)
   Genes: SGB_010__k141_13350_10 or SGB_010__k141_731_19

6. D-mannose-6-phosphate aldose-ketose-isomerase (rxn15270_c0), EC 5.3.1.8
   D-mannose-6-phosphate <=> 6-O-phosphonato-beta-D-fructofuranose  (cytosol)
   Genes: SGB_010__k141_13350_10

7. alpha-D-Glucose 6-phosphate ketol-isomerase (rxn15364_c0), EC 5.3.1.9
   6-O-phosphonato-alpha-D-glucopyranose <=> 6-O-phosphonato-beta-D-fructofuranose  (cytosol)
   Genes: SGB_010__k141_13350_10 or SGB_010__k141_731_19

Genes: SGB_010__k141_13350_10, SGB_010__k141_731_19, SGB_010__k141_7626_91